Male whole body metabolic reconstruction, Harvey. (Digital-Metabolic-Twin-Centre/gpuGEM): Reactions with no subsystem (part 39 of 112)
Organism: Homo sapiens
29188 reactions and 1280 genes.

- Lung_nad + Lung_coa + Lung_ddcacoa + Lung_o2 + Lung_h2o => Lung_h + Lung_nadh + Lung_accoa + Lung_dcacoa + Lung_h2o2 in the compartment x. Lung_FAOXC12C10x, encoded by ACOX1 and EHHADH and HSD17B4 and ACAA1.
- Lung_nad + Lung_coa + Lung_dcacoa + Lung_o2 + Lung_h2o => Lung_h + Lung_nadh + Lung_accoa + Lung_occoa + Lung_h2o2 in the compartment x. Lung_FAOXC10C8x, encoded by ACOX1 and EHHADH and HSD17B4 and ACAA1.
- Lung_occoa + Lung_crn => Lung_coa + Lung_c8crn in the compartment x. Lung_r0637, encoded by CROT.
- 5 Lung_nad + 5 Lung_coa + 2 Lung_o2 + 5 Lung_h2o + Lung_lnlncgcoa => 5 Lung_h + 5 Lung_nadh + 5 Lung_accoa + Lung_occoa + 2 Lung_h2o2 in the compartment x. Lung_FAOXC183806x, encoded by (HSD17B4 and ACAA1 and ACOX1) or (ACAA1 and ACOX1 and EHHADH) or (ACOX1 and HSD17B4 and ACAA1) or (ACOX1 and ACAA1 and EHHADH).
- Lung_nad + Lung_coa + Lung_occoa + Lung_o2 + Lung_h2o => Lung_h + Lung_nadh + Lung_accoa + Lung_h2o2 + Lung_hxcoa in the compartment x. Lung_FAOXC8C6x, encoded by ACOX1 and EHHADH and HSD17B4 and ACAA1.
- Lung_crn + Lung_hxcoa <=> Lung_coa + Lung_c6crn in the compartment x. Lung_C6COAt, encoded by CROT.
- 5 Lung_nad + 5 Lung_coa + Lung_o2 + 5 Lung_h2o + Lung_strdnccoa => 5 Lung_h + 5 Lung_nadh + 5 Lung_accoa + Lung_occoa + Lung_h2o2 in the compartment x. Lung_FAOXC18480x, encoded by (ACOX1 and HSD17B4 and ACAA1) or (ACAA1 and ACOX1 and EHHADH) or (ACOX1 and ACAA1 and EHHADH) or (HSD17B4 and ACAA1 and ACOX1).
- Lung_nad + Lung_coa + Lung_o2 + Lung_h2o + Lung_arachcoa => Lung_h + Lung_nadh + Lung_accoa + Lung_h2o2 + Lung_stcoa in the compartment x. Lung_FAOXC200180x, encoded by (HSD17B4 and ACAA1 and ACOX1) or (ACOX1 and ACAA1 and EHHADH) or (ACOX1 and HSD17B4 and ACAA1) or (ACAA1 and ACOX1 and EHHADH).
- Lung_nad + Lung_coa + Lung_h2o + Lung_tmndnccoa => Lung_h + Lung_nadh + Lung_accoa + Lung_strdnccoa in the compartment x. Lung_FAOXC2051843x, encoded by (ACAA1 and ACOX1 and EHHADH) or (ACOX1 and HSD17B4 and ACAA1) or (ACOX1 and ACAA1 and EHHADH) or (HSD17B4 and ACAA1 and ACOX1).
- Lung_nad + Lung_coa + Lung_o2 + Lung_h2o + Lung_strdnccoa => Lung_h + Lung_nadh + Lung_accoa + Lung_h2o2 + Lung_4hexdtetcoa in the compartment x. Lung_FAOXC184C164x, encoded by ACOX1 and EHHADH and HSD17B4 and ACAA1.
- Lung_o2 + Lung_4hexdtetcoa => Lung_h2o2 + Lung_hexdpencoa in the compartment x. Lung_FAOXC164C165x, encoded by ACOX1.
- Lung_nad + Lung_coa + Lung_o2 + Lung_h2o + Lung_dcsptn1coa => Lung_h + Lung_nadh + Lung_accoa + Lung_h2o2 + Lung_tmndnccoa in the compartment x. Lung_FAOXC2252053x, encoded by (ACOX1 and HSD17B4 and ACAA1) or (ACAA1 and ACOX1 and EHHADH) or (ACOX1 and ACAA1 and EHHADH) or (HSD17B4 and ACAA1 and ACOX1).
- 3 Lung_nad + 3 Lung_coa + 3 Lung_o2 + 3 Lung_h2o + Lung_nrvnccoa => 3 Lung_h + 3 Lung_nadh + 3 Lung_accoa + 3 Lung_h2o2 + Lung_odecoa in the compartment x. Lung_FAOXC241181x, encoded by (HSD17B4 and ACAA1 and ACOX1) or (ACOX1 and ACAA1 and EHHADH) or (ACOX1 and HSD17B4 and ACAA1) or (ACAA1 and ACOX1 and EHHADH).
- Lung_coa + Lung_cholcoaone => Lung_cholcoa + Lung_ppcoa in the compartment x. Lung_SCPx, encoded by SCP2.
- Lung_coa + Lung_atp + Lung_thcholstoic => Lung_cholcoar + Lung_amp + Lung_ppi in the compartment x. Lung_VLCSp, encoded by SLC27A2.
- Lung_CE5166 <=> Lung_cholcoar in the compartment x. Lung_RE2624X, encoded by AMACR.
- Lung_o2 + Lung_cholcoar => Lung_h2o2 + Lung_cholcoads in the compartment x. Lung_r0706, encoded by ACAD9.
- Lung_h2o + Lung_cholcoads => Lung_HC01459 in the compartment x. Lung_r0744, encoded by HSD17B4.
- Lung_nad + Lung_HC01459 => Lung_h + Lung_nadh + Lung_cholcoaone in the compartment x. Lung_r0743, encoded by HSD17B4.
- Lung_coa + Lung_HC10859 => Lung_h + Lung_crn + Lung_malcoa in the compartment x. Lung_r0433, encoded by CPT1A and CPT2.
- Lung_pmtcoa + Lung_crn <=> Lung_coa + Lung_pmtcrn in the compartment x. Lung_r0437, encoded by CPT1A and CPT2.
- Lung_coa + Lung_o2 + Lung_dhcholestancoa => Lung_h2o + Lung_dcholcoa + Lung_ppcoa in the compartment x. Lung_RE1836X, encoded by SCP2.
- Lung_h2o + Lung_pristcoa => Lung_h + Lung_coa + Lung_prist in the compartment x. Lung_PTE3x, encoded by ACOT2.
- Lung_crn + Lung_adpcoa <=> Lung_coa + Lung_c6dc in the compartment x. Lung_ADPCOACROT, encoded by CROT.
- Lung_crn + Lung_btcoa <=> Lung_coa + Lung_c4crn in the compartment x. Lung_C4x, encoded by CROT.
- Lung_nad + Lung_coa + Lung_o2 + Lung_h2o + Lung_sebcoa => Lung_h + Lung_nadh + Lung_accoa + Lung_h2o2 + Lung_sbcoa in the compartment x. Lung_FAOXC10DCC8DCx, encoded by ACOX1 and EHHADH and HSD17B4 and ACAA1.
- Lung_nad + Lung_coa + Lung_o2 + Lung_h2o + Lung_sbcoa => Lung_h + Lung_nadh + Lung_accoa + Lung_h2o2 + Lung_adpcoa in the compartment x. Lung_FAOXC8DCC6DCx, encoded by ACOX1 and EHHADH and HSD17B4 and ACAA1.
- Lung_h2o + Lung_adpcoa => Lung_h + Lung_coa + Lung_adpac in the compartment x. Lung_ADPCOAPTE, encoded by ACOT8.
- Lung_nad + Lung_coa + Lung_h2o + Lung_dd2coa => Lung_h + Lung_nadh + Lung_accoa + Lung_dcacoa in the compartment x. Lung_FAOXC121C10x, encoded by EHHADH and HSD17B4 and ACAA1.
- Lung_nad + Lung_coa + Lung_o2 + Lung_h2o + Lung_c12dccoa => Lung_h + Lung_nadh + Lung_accoa + Lung_h2o2 + Lung_sebcoa in the compartment x. Lung_FAOXC12DCC10DCx, encoded by ACOX1 and EHHADH and HSD17B4 and ACAA1.
- Lung_crn + Lung_sebcoa <=> Lung_coa + Lung_c10dc in the compartment x. Lung_SEBCOACROT, encoded by CROT.
- Lung_crn + Lung_c12dccoa <=> Lung_coa + Lung_c12dc in the compartment x. Lung_FAOXC12DCx, encoded by CROT.
- Lung_nad + Lung_coa + Lung_o2 + Lung_h2o + Lung_tetde5coa => Lung_h + Lung_nadh + Lung_accoa + Lung_h2o2 + Lung_dd3coa in the compartment x. Lung_FAOXC141C121x, encoded by ACOX1 and EHHADH and HSD17B4 and ACAA1.
- Lung_dd3coa => Lung_dd2coa in the compartment x. Lung_FAOXC121x, encoded by EHHADH or ECI2.
- Lung_nad + Lung_coa + Lung_o2 + Lung_h2o + Lung_tetdecdicoa => Lung_h + Lung_nadh + Lung_accoa + Lung_h2o2 + Lung_3ddecdicoa in the compartment x. Lung_FAOXC142C122x, encoded by ACOX1 and EHHADH and HSD17B4 and ACAA1.
- Lung_3ddecdicoa => Lung_2ddecdicoa in the compartment x. Lung_FAOXC122x, encoded by EHHADH or ECI2.
- Lung_nad + Lung_coa + Lung_h2o + Lung_2ddecdicoa => Lung_h + Lung_nadh + Lung_accoa + Lung_dece4coa in the compartment x. Lung_FOAXC122C101x, encoded by EHHADH and HSD17B4 and ACAA1.
- Lung_fad + Lung_dece4coa <=> Lung_fadh2 + Lung_dec24dicoa in the compartment x. Lung_RE1519X, encoded by ACOX1 or ACOX3.
- Lung_fad + Lung_lnlccoa <=> Lung_fadh2 + Lung_CE2434 in the compartment x. Lung_RE1516X, encoded by ACOX1 or ACOX3.
- Lung_h2o + Lung_CE2434 <=> Lung_CE2421 in the compartment x. Lung_RE1523X, encoded by EHHADH.
- Lung_o2 + Lung_dece4coa => Lung_h2o2 + Lung_dec24dicoa in the compartment x. Lung_FAOXC101C102x, encoded by ACOX1.
- Lung_nad + Lung_coa + Lung_o2 + Lung_h2o + Lung_c14dccoa => Lung_h + Lung_nadh + Lung_accoa + Lung_h2o2 + Lung_c12dccoa in the compartment x. Lung_FAOXC14DCC12DCx, encoded by ACOX1 and EHHADH and HSD17B4 and ACAA1.
- Lung_h2o + Lung_c12dccoa => Lung_h + Lung_coa + Lung_dodecanac in the compartment x. Lung_C12DCACOT, encoded by ACOT8.
- Lung_nad + Lung_coa + Lung_o2 + Lung_h2o + Lung_hexde7coa => Lung_h + Lung_nadh + Lung_accoa + Lung_h2o2 + Lung_tetde5coa in the compartment x. Lung_FAOXC161C141x, encoded by ACOX1 and EHHADH and HSD17B4 and ACAA1.
- Lung_coa + Lung_atp + Lung_phyt => Lung_amp + Lung_ppi + Lung_phytcoa in the compartment x. Lung_FAOXC16BRx, encoded by SLC27A2.
- Lung_h2o + Lung_phytcoa => Lung_h + Lung_coa + Lung_phyt in the compartment x. Lung_PTE4x, encoded by ACOT2.
- Lung_nad + Lung_coa + Lung_pmtcoa + Lung_o2 + Lung_h2o => Lung_h + Lung_nadh + Lung_accoa + Lung_tdcoa + Lung_h2o2 in the compartment x. Lung_FAOXC16C14x, encoded by ACOX1 and EHHADH and HSD17B4 and ACAA1.
- Lung_nad + Lung_coa + Lung_o2 + Lung_h2o + Lung_hexdicoa => Lung_h + Lung_nadh + Lung_accoa + Lung_h2o2 + Lung_c14dccoa in the compartment x. Lung_FAOXC16DCC14DCx, encoded by ACOX1 and EHHADH and HSD17B4 and ACAA1.
- Lung_nad + Lung_coa + Lung_o2 + Lung_h2o + Lung_ocde9ecoa => Lung_h + Lung_nadh + Lung_accoa + Lung_h2o2 + Lung_hexde7coa in the compartment x. Lung_FAOXC181C161x, encoded by ACOX1 and EHHADH and HSD17B4 and ACAA1.
- Lung_nad + Lung_coa + Lung_o2 + Lung_h2o + Lung_ei11ecoa => Lung_h + Lung_nadh + Lung_accoa + Lung_h2o2 + Lung_ocde9ecoa in the compartment x. Lung_FAOXC201C181x, encoded by ACOX1 and EHHADH and HSD17B4 and ACAA1.
- Lung_nad + Lung_coa + Lung_o2 + Lung_h2o + Lung_doco13ecoa => Lung_h + Lung_nadh + Lung_accoa + Lung_h2o2 + Lung_ei11ecoa in the compartment x. Lung_FAOXC221C201x, encoded by ACOX1 and EHHADH and HSD17B4 and ACAA1.
- Lung_nad + Lung_coa + Lung_o2 + Lung_h2o + Lung_nrvnccoa => Lung_h + Lung_nadh + Lung_accoa + Lung_h2o2 + Lung_doco13ecoa in the compartment x. Lung_FAOXC241C221x, encoded by ACOX1 and EHHADH and HSD17B4 and ACAA1.
- Lung_nad + Lung_coa + Lung_h2o + Lung_hx2coa => Lung_h + Lung_nadh + Lung_accoa + Lung_btcoa in the compartment x. Lung_FAOXC61C4x, encoded by EHHADH and HSD17B4 and ACAA1.
- Lung_nad + Lung_coa + Lung_o2 + Lung_h2o + Lung_hxcoa => Lung_h + Lung_nadh + Lung_accoa + Lung_h2o2 + Lung_btcoa in the compartment x. Lung_FAOXC6C4x, encoded by ACOX1 and EHHADH and HSD17B4 and ACAA1.
- Lung_nad + Lung_coa + Lung_o2 + Lung_h2o + Lung_adpcoa => Lung_h + Lung_nadh + Lung_accoa + Lung_h2o2 + Lung_succoa in the compartment x. Lung_FAOXC6DCC4DCx, encoded by ACOX1 and EHHADH and HSD17B4 and ACAA1.
- Lung_crn + Lung_succoa <=> Lung_coa + Lung_c4dc in the compartment x. Lung_SUCCCROT, encoded by CROT.
- Lung_nad + Lung_coa + Lung_o2 + Lung_h2o + Lung_octe5coa => Lung_h + Lung_nadh + Lung_accoa + Lung_h2o2 + Lung_hexe3coa in the compartment x. Lung_FAOXC81C61x, encoded by ACOX1 and EHHADH and HSD17B4 and ACAA1.
- Lung_hexe3coa => Lung_hx2coa in the compartment x. Lung_FAOXC61x, encoded by EHHADH or ECI2.
- Lung_crn + Lung_sbcoa <=> Lung_coa + Lung_c8dc in the compartment x. Lung_SUBERCROT, encoded by CROT.
- 2 Lung_nad + 2 Lung_coa + 2 Lung_o2 + 2 Lung_h2o + Lung_ttccoa => 2 Lung_h + 2 Lung_nadh + 2 Lung_accoa + 2 Lung_h2o2 + Lung_arachcoa in the compartment x. Lung_FAOXC240200x, encoded by (ACOX1 and HSD17B4 and ACAA1) or (ACAA1 and ACOX1 and EHHADH) or (ACOX1 and ACAA1 and EHHADH) or (HSD17B4 and ACAA1 and ACOX1).
- Lung_nad + Lung_coa + Lung_o2 + Lung_h2o + Lung_tettet6coa => Lung_h + Lung_nadh + Lung_accoa + Lung_h2o2 + Lung_adrncoa in the compartment x. Lung_FAOXC2442246x, encoded by (ACOX1 and HSD17B4 and ACAA1) or (ACOX1 and ACAA1 and EHHADH) or (ACAA1 and ACOX1 and EHHADH) or (HSD17B4 and ACAA1 and ACOX1).
- Lung_nad + Lung_coa + Lung_o2 + Lung_h2o + Lung_tetpent3coa => Lung_h + Lung_nadh + Lung_accoa + Lung_h2o2 + Lung_clpndcoa in the compartment x. Lung_FAOXC2452253x, encoded by (HSD17B4 and ACAA1 and ACOX1) or (ACAA1 and ACOX1 and EHHADH) or (ACOX1 and ACAA1 and EHHADH) or (ACOX1 and HSD17B4 and ACAA1).
- Lung_nad + Lung_coa + Lung_o2 + Lung_h2o + Lung_tetpent6coa => Lung_h + Lung_nadh + Lung_accoa + Lung_h2o2 + Lung_dcsptn1coa in the compartment x. Lung_FAOXC2452256x, encoded by (HSD17B4 and ACAA1 and ACOX1) or (ACOX1 and HSD17B4 and ACAA1) or (ACAA1 and ACOX1 and EHHADH) or (ACOX1 and ACAA1 and EHHADH).
- Lung_o2 + Lung_dcsptn1coa => Lung_h2o2 + Lung_docohexcoa in the compartment x. Lung_FAOXC225C226x, encoded by ACOX1.
- Lung_nad + Lung_coa + Lung_o2 + Lung_h2o + Lung_tethex3coa => Lung_h + Lung_nadh + Lung_accoa + Lung_h2o2 + Lung_c226coa in the compartment x. Lung_FAOXC246226x, encoded by (HSD17B4 and ACAA1 and ACOX1) or (ACOX1 and HSD17B4 and ACAA1) or (ACAA1 and ACOX1 and EHHADH) or (ACOX1 and ACAA1 and EHHADH).
- Lung_nad + Lung_coa + Lung_o2 + Lung_h2o + Lung_hexccoa => Lung_h + Lung_nadh + Lung_accoa + Lung_h2o2 + Lung_ttccoa in the compartment x. Lung_FAOXC260240x, encoded by (HSD17B4 and ACAA1 and ACOX1) or (ACOX1 and ACAA1 and EHHADH) or (ACOX1 and HSD17B4 and ACAA1) or (ACAA1 and ACOX1 and EHHADH).
- Lung_nad + Lung_coa + Lung_o2 + Lung_h2o + Lung_ttccoa => Lung_h + Lung_nadh + Lung_accoa + Lung_h2o2 + Lung_docoscoa in the compartment x. Lung_FAOXC24C22x, encoded by ACOX1 and EHHADH and HSD17B4 and ACAA1.
- Lung_nad + Lung_coa + Lung_o2 + Lung_h2o + Lung_docoscoa => Lung_h + Lung_nadh + Lung_accoa + Lung_h2o2 + Lung_arachcoa in the compartment x. Lung_FAOXC22C20x, encoded by ACOX1 and EHHADH and HSD17B4 and ACAA1.
- 3 Lung_nad + 3 Lung_coa + 2 Lung_o2 + 3 Lung_h2o + Lung_pristcoa => 3 Lung_h + 3 Lung_nadh + Lung_accoa + 2 Lung_h2o2 + Lung_dmnoncoa + 2 Lung_ppcoa in the compartment x. Lung_PEROXx, encoded by HSD17B4 and ACOX3 and ACAA1 and EHHADH.
- Lung_nad + Lung_coa + Lung_o2 + Lung_h2o + Lung_tmtrdcoa => Lung_h + Lung_nadh + Lung_accoa + Lung_h2o2 + Lung_tmuncoa in the compartment x. Lung_FAOXC13BRC11BRx, encoded by ACOX3 and EHHADH and HSD17B4 and ACAA1.
- Lung_nad + Lung_coa + Lung_o2 + Lung_h2o + Lung_pristcoa => Lung_h + Lung_nadh + Lung_h2o2 + Lung_ppcoa + Lung_tmtrdcoa in the compartment x. Lung_FAOXC15BRC13BRx, encoded by ACOX3 and EHHADH and HSD17B4 and ACAA1.
- Lung_h2o + Lung_succoa => Lung_h + Lung_coa + Lung_succ in the compartment x. Lung_SUCCOAPET, encoded by ACOT4 or ACOT8.
- Lung_h2o + Lung_sebcoa => Lung_h + Lung_coa + Lung_sebacid in the compartment x. Lung_SEBCOAPET, encoded by ACOT8.
- Lung_h2o + Lung_sbcoa => Lung_h + Lung_coa + Lung_subeac in the compartment x. Lung_SBCOAACOTx, encoded by ACOT8.
- Lung_o2 + Lung_h2o + Lung_sarcs => Lung_h2o2 + Lung_gly + Lung_fald in the compartment x. Lung_SARCOXp, encoded by PIPOX.
- Lung_hdd2coa + Lung_h2o => Lung_HC01397 in the compartment x. Lung_r0717, encoded by HADHA and EHHADH and ECHS1.
- Lung_nad + Lung_HC01397 => Lung_h + Lung_nadh + Lung_3ohdcoa in the compartment x. Lung_r0715, encoded by HADHA and EHHADH and HADH.
- Lung_h2o + Lung_CE5114 <=> Lung_CE4791 in the compartment x. Lung_RE2986X, encoded by EHHADH.
- Lung_h2o + Lung_CE2437 <=> Lung_CE2438 in the compartment x. Lung_RE2990X, encoded by EHHADH.
- Lung_o2 + Lung_h2o + Lung_asp_D => Lung_h2o2 + Lung_oaa + Lung_nh4 in the compartment x. Lung_DASPO1p, encoded by DDO or DDO.
- Lung_h2o + Lung_CE4838 <=> Lung_CE4832 in the compartment x. Lung_RE3159X, encoded by EHHADH.
- Lung_crn + Lung_lnlccoa => Lung_coa + Lung_lnlccrn in the compartment x. Lung_r0440, encoded by CPT1A and CPT2.
- Lung_pmtcoa + Lung_o2 => Lung_h2o2 + Lung_hdd2coa in the compartment x. Lung_ACOAO7p, encoded by ACOX1 or ACOX1.
- Lung_o2 + Lung_lnlncgcoa => Lung_h2o2 + Lung_CE2437 in the compartment x. Lung_RE2997X, encoded by ACOX3 or ACOX2 or ACOX1.
- Lung_atp + Lung_dgdp => Lung_adp + Lung_dgtp in the mitochondrion. Lung_NDPK5m, encoded by NME4 or NME6.
- Lung_atp + Lung_dcdp => Lung_adp + Lung_dctp in the mitochondrion. Lung_NDPK7m, encoded by NME4.
- 3 Lung_amet + Lung_pe_hs => 3 Lung_ahcys + 3 Lung_h + Lung_pchol_hs in the endoplasmic reticulum. Lung_PETOHMr_hs, encoded by PEMT or PEMT or PEMT.
- Lung_h2o2 + Lung_meoh => 2 Lung_h2o + Lung_fald in the compartment l. Lung_PRDXl, encoded by MPO.
- Lung_h2o + Lung_sgalside_hs => Lung_h + Lung_galside_hs + Lung_so4 in the compartment l. Lung_ARSA, encoded by ARSA.
- Lung_h2o + Lung_galside_hs => Lung_crm_hs + Lung_gal in the compartment l. Lung_GALC, encoded by GALC.
- Lung_h2o + Lung_crm_hs => Lung_Rtotal + Lung_sphings in the compartment l. Lung_ASAH1, encoded by ASAH1 or ASAH1.
- Lung_h + Lung_udp + Lung_Tn_antigen => Lung_Ser_Thr + Lung_udpacgal in the compartment l. Lung_NAGA2ly, encoded by NAGA.
- Lung_h + Lung_acgbgbside_hs + Lung_udp => Lung_gbside_hs + Lung_udpacgal in the compartment l. Lung_NAGAlby, no gene assigned.
- Lung_h2o + Lung_hs_deg10 <=> Lung_h + Lung_so4 + Lung_hs_deg11 in the compartment l. Lung_S3TASE1ly, no gene assigned.
- Lung_h2o + Lung_hs_deg17 <=> Lung_h + Lung_so4 + Lung_hs_deg18 in the compartment l. Lung_S3TASE2ly, no gene assigned.
- Lung_h2o + Lung_hs_deg23 <=> Lung_h + Lung_so4 + Lung_hs_deg24 in the compartment l. Lung_S3TASE3ly, no gene assigned.
- Lung_h2o + Lung_cs_a_deg3 <=> Lung_h + Lung_so4 + Lung_cs_a_deg4 in the compartment l. Lung_S4TASE2ly, encoded by ARSB or ARSB.
- Lung_h2o + Lung_cs_a_deg4 => Lung_acgal + Lung_cs_a_deg5 in the compartment l. Lung_NACHEX2ly, encoded by (HEXA and HEXB) or HEXA or HEXB.
- 4 Lung_h2o + Lung_cs_a_deg5 => Lung_h + Lung_so4 + 2 Lung_gal + Lung_glcur + Lung_xyl_D in the compartment l. Lung_LINKDEG2ly, no gene assigned.
- Lung_h2o + Lung_cs_b <=> Lung_h + Lung_so4 + Lung_cs_b_deg1 in the compartment l. Lung_S4TASE3ly, encoded by ARSB or ARSB.
- Lung_h2o + Lung_cs_b_deg1 => Lung_acgal + Lung_cs_b_deg2 in the compartment l. Lung_NACHEX3ly, encoded by HEXA or (HEXA and HEXB).
- Lung_h2o + Lung_cs_b_deg2 => Lung_h + Lung_so4 + Lung_cs_b_deg3 in the compartment l. Lung_S2TASE3ly, encoded by IDS or IDS.
- Lung_h2o + Lung_cs_b_deg3 => Lung_cs_a_deg3 + Lung_idour in the compartment l. Lung_IDOAASE4ly, encoded by IDUA.
- Lung_h2o + Lung_cs_e <=> Lung_h + Lung_so4 + Lung_cs_e_deg1 in the compartment l. Lung_S4TASE4ly, encoded by ARSB or ARSB.
- Lung_h2o + Lung_cs_e_deg1 <=> Lung_h + Lung_so4 + Lung_cs_e_deg2 in the compartment l. Lung_S6TASE8ly, encoded by CTSA and GLB1 and GALNS and NEU1.
- Lung_h2o + Lung_cs_e_deg2 => Lung_acgal + Lung_cs_e_deg3 in the compartment l. Lung_NACHEX8ly, encoded by (HEXA and HEXB) or HEXA or HEXB.
- Lung_h2o + Lung_cs_e_deg3 => Lung_glcur + Lung_cs_e_deg4 in the compartment l. Lung_GLCAASE7ly, encoded by GUSB.
- Lung_h2o + Lung_cs_e_deg4 <=> Lung_h + Lung_so4 + Lung_cs_e_deg5 in the compartment l. Lung_S4TASE5ly, encoded by ARSB or ARSB.
- Lung_h2o + Lung_cs_e_deg5 <=> Lung_h + Lung_so4 + Lung_cs_e_deg6 in the compartment l. Lung_S6TASE9ly, encoded by CTSA and GLB1 and GALNS and NEU1.
- Lung_h2o + Lung_cs_e_deg6 => Lung_acgal + Lung_cs_e_deg7 in the compartment l. Lung_NACHEX9ly, encoded by (HEXA and HEXB) or HEXA or HEXB.
- 5 Lung_h2o + Lung_cs_e_deg7 => 2 Lung_h + 2 Lung_so4 + 2 Lung_gal + Lung_glcur + Lung_xyl_D in the compartment l. Lung_LINKDEG4ly, no gene assigned.
- Lung_h2o + Lung_hs <=> Lung_h + Lung_so4 + Lung_hs_deg1 in the compartment l. Lung_S6TASE1ly, encoded by GNS.
- Lung_h2o + Lung_ksii_core2_deg1 <=> Lung_h + Lung_so4 + Lung_ksii_core2_deg2 in the compartment l. Lung_S6TASE22ly, encoded by CTSA and GLB1 and GALNS and NEU1.
- Lung_h2o + Lung_ksii_core2_deg3 <=> Lung_h + Lung_so4 + Lung_ksii_core2_deg4 in the compartment l. Lung_S6TASE23ly, encoded by GNS.
- Lung_h2o + Lung_ksii_core2_deg6 <=> Lung_h + Lung_so4 + Lung_ksii_core2_deg7 in the compartment l. Lung_S6TASE24ly, encoded by GNS.
- Lung_h2o + Lung_hs_deg5 <=> Lung_h + Lung_so4 + Lung_hs_deg6 in the compartment l. Lung_S6TASE2ly, encoded by GNS.
- Lung_h2o + Lung_hs_deg11 <=> Lung_h + Lung_so4 + Lung_hs_deg12 in the compartment l. Lung_S6TASE3ly, encoded by GNS.
- Lung_h2o + Lung_hs_deg12 => Lung_h + Lung_so4 + Lung_hs_deg13 in the compartment l. Lung_HS3ly, encoded by SGSH.
- Lung_h2o + Lung_hs_deg6 => Lung_h + Lung_so4 + Lung_hs_deg7 in the compartment l. Lung_HS2ly, encoded by SGSH.
- Lung_h2o + Lung_ksii_core2_deg7 => Lung_acgam + Lung_ksii_core2_deg8 in the compartment l. Lung_NACHEX24ly, encoded by HEXA or HEXB or (HEXA and HEXB).
- Lung_h2o + Lung_ksii_core2_deg8 => Lung_gal + Lung_ksii_core2_deg9 in the compartment l. Lung_GALASE18ly, encoded by (CTSA and GLB1 and GALNS and NEU1) or (CTSA and GLB1).
- Lung_h2o + Lung_ksii_core2_deg9 => Lung_acgam + Lung_f1a in the compartment l. Lung_NACHEX25ly, encoded by (HEXA and HEXB) or HEXA or HEXB.
- Lung_h2o + Lung_f1a => Lung_gal + Lung_core6 in the compartment l. Lung_GALASE19ly, encoded by (CTSA and GLB1 and GALNS and NEU1) or (CTSA and GLB1).
- Lung_h2o + Lung_core6 => Lung_acgam + Lung_Tn_antigen in the compartment l. Lung_NAGLCAly, no gene assigned.
- Lung_h2o + Lung_ksii_core2_deg4 => Lung_acgam + Lung_ksii_core2_deg5 in the compartment l. Lung_NACHEX23ly, encoded by (HEXA and HEXB) or HEXA or HEXB.
- Lung_h2o + Lung_ksii_core2_deg5 => Lung_gal + Lung_ksii_core2_deg6 in the compartment l. Lung_GALASE17ly, encoded by (CTSA and GLB1 and GALNS and NEU1) or (CTSA and GLB1).
- 2 Lung_h2o + Lung_ksii_core2_deg2 => 2 Lung_gal + Lung_ksii_core2_deg3 in the compartment l. Lung_GALASE16ly, encoded by (CTSA and GLB1 and GALNS and NEU1) or (CTSA and GLB1).
- Lung_h2o + Lung_hs_deg1 => Lung_h + Lung_so4 + Lung_hs_deg2 in the compartment l. Lung_HS1ly, encoded by SGSH.
- Lung_h2o + Lung_hs_deg24 => Lung_acgam + Lung_hs_deg25 in the compartment l. Lung_GLCNACASE5ly, encoded by NAGLU.
- 3 Lung_h2o + Lung_hs_deg25 => 2 Lung_gal + Lung_glcur + Lung_xyl_D in the compartment l. Lung_LINKDEG1ly, no gene assigned.
- Lung_h2o + Lung_hs_deg18 => Lung_h + Lung_so4 + Lung_hs_deg19 in the compartment l. Lung_HS4ly, encoded by SGSH.
- Lung_h2o + Lung_cspg_b => Lung_Ser_Gly_Ala_X_Gly + Lung_cs_b in the compartment l. Lung_CSBPASEly, no gene assigned.
- Lung_h2o + Lung_cspg_d => Lung_Ser_Gly_Ala_X_Gly + Lung_cs_d in the compartment l. Lung_CSDPASEly, no gene assigned.
- 2 Lung_h2o + Lung_cs_d => Lung_h + Lung_acgal + Lung_so4 + Lung_cs_d_deg2 in the compartment l. Lung_NACHEXA5ly, encoded by HEXA or (HEXA and HEXB).
- Lung_h2o + Lung_cs_d_deg2 => Lung_h + Lung_so4 + Lung_cs_d_deg3 in the compartment l. Lung_S2TASE4ly, no gene assigned.
- Lung_h2o + Lung_cs_d_deg3 => Lung_glcur + Lung_cs_d_deg4 in the compartment l. Lung_GLCAASE6ly, encoded by GUSB.
- 2 Lung_h2o + Lung_cs_d_deg4 => Lung_h + Lung_acgal + Lung_so4 + Lung_cs_d_deg6 in the compartment l. Lung_NACHEXA6ly, encoded by HEXA or (HEXA and HEXB).
- Lung_h2o + Lung_cs_d_deg6 => Lung_h + Lung_so4 + Lung_cs_c_deg5 in the compartment l. Lung_S2TASE5ly, no gene assigned.
- 4 Lung_h2o + Lung_cs_c_deg5 => Lung_h + Lung_so4 + 2 Lung_gal + Lung_glcur + Lung_xyl_D in the compartment l. Lung_LINKDEG3ly, no gene assigned.
- Lung_h2o + Lung_cspg_e => Lung_Ser_Gly_Ala_X_Gly + Lung_cs_e in the compartment l. Lung_CSEPASEly, no gene assigned.
- Lung_h2o + Lung_digalside_hs => Lung_galside_hs + Lung_gal in the compartment l. Lung_GLAl, encoded by GLA.
- Lung_h2o + Lung_hs_deg9 => Lung_glcur + Lung_hs_deg10 in the compartment l. Lung_GLCAASE1ly, encoded by GUSB.
- Lung_h2o + Lung_hs_deg3 => Lung_acgam + Lung_hs_deg4 in the compartment l. Lung_GLCNACASE1ly, encoded by NAGLU.
- Lung_h2o + Lung_hs_deg4 => Lung_hs_deg5 + Lung_idour in the compartment l. Lung_IDOAASE1ly, encoded by IDUA.
- Lung_h2o + Lung_hs_deg8 => Lung_acgam + Lung_hs_deg9 in the compartment l. Lung_GLCNACASE2ly, encoded by NAGLU.
- Lung_h2o + Lung_hs_deg14 => Lung_acgam + Lung_hs_deg15 in the compartment l. Lung_GLCNACASE3ly, encoded by NAGLU.
- Lung_h2o + Lung_hs_deg15 => Lung_h + Lung_so4 + Lung_hs_deg16 in the compartment l. Lung_S2TASE1ly, encoded by IDS or IDS.
- Lung_h2o + Lung_hs_deg16 => Lung_idour + Lung_hs_deg17 in the compartment l. Lung_IDOAASE2ly, encoded by IDUA.
- Lung_h2o + Lung_hs_deg20 => Lung_acgam + Lung_hs_deg21 in the compartment l. Lung_GLCNACASE4ly, encoded by NAGLU.
- Lung_h2o + Lung_hs_deg21 => Lung_h + Lung_so4 + Lung_hs_deg22 in the compartment l. Lung_S2TASE2ly, encoded by IDS or IDS.
- Lung_h2o + Lung_hs_deg22 => Lung_idour + Lung_hs_deg23 in the compartment l. Lung_IDOAASE3ly, encoded by IDUA.
- Lung_h2o + Lung_hspg => Lung_Ser_Gly_Ala_X_Gly + Lung_hs in the compartment l. Lung_HSPASEly, no gene assigned.
- Lung_h2o + Lung_amp => Lung_pi + Lung_adn in the compartment l. Lung_NTD7l, encoded by ACP2 or ACP3 or ACP6 or ACP5.
- Lung_7dhchsterol <=> Lung_pd3 in the cytosol. Lung_PVD3, no gene assigned.
- Lung_pd3 <=> Lung_vitd3 in the cytosol. Lung_VD3, no gene assigned.
- Lung_o2 + Lung_h + Lung_nadph + Lung_vitd3 => Lung_h2o + Lung_25hvitd3 + Lung_nadp in the cytosol. Lung_RE1303C, no gene assigned.
- Lung_h2o + Lung_nadp + Lung_34dhmald <=> 2 Lung_h + Lung_nadph + Lung_34dhoxmand in the cytosol. Lung_34DHXMANDACOX_NADP_, encoded by ALDH3B1 or ALDH3B2.
- Lung_amet + Lung_34dhoxmand <=> Lung_h + Lung_ahcys + Lung_3mox4hoxm in the cytosol. Lung_HMR_6755, encoded by COMT or LRTOMT.
- Lung_amet + Lung_ethamp <=> Lung_h + Lung_ahcys + Lung_HC00718 in the cytosol. Lung_r0480, no gene assigned.
- Lung_amet + Lung_HC00718 <=> 2 Lung_h + Lung_ahcys + Lung_HC01842 in the cytosol. Lung_r0788, no gene assigned.
- Lung_amet + Lung_HC01842 <=> Lung_ahcys + Lung_cholp in the cytosol. Lung_r0789, no gene assigned.
- Lung_amet + Lung_C05298 <=> Lung_h + Lung_ahcys + Lung_C05299 in the cytosol. Lung_RE1630C, no gene assigned.
- Lung_amet + Lung_C05301 <=> Lung_h + Lung_ahcys + Lung_C05302 in the cytosol. Lung_RE2386C, no gene assigned.
- Lung_h2o + Lung_ahcys <=> Lung_adn + Lung_hcys_L in the cytosol. Lung_AHC, no gene assigned.
- Lung_adn + Lung_gtp => Lung_h + Lung_amp + Lung_gdp in the cytosol. Lung_ADNK3, no gene assigned.
- Lung_amp + Lung_gtp <=> Lung_adp + Lung_gdp in the cytosol. Lung_ADK3, encoded by AK5 or AK5.
- Lung_h2o + Lung_adp => Lung_h + Lung_pi + Lung_amp in the cytosol. Lung_r0028, encoded by ENTPD1 or ENTPD3 or ENTPD8.
- Lung_atp + Lung_amp <=> 2 Lung_adp in the cytosol. Lung_ADK1, encoded by AK4 or AK4 or AK2 or AK2 or AK2 or AK4.
- Lung_atp + Lung_dgmp <=> Lung_adp + Lung_dgdp in the cytosol. Lung_DGK1, encoded by GUK1.
- Lung_atp + Lung_gmp <=> Lung_adp + Lung_gdp in the cytosol. Lung_GK1, encoded by GUK1.
- Lung_atp + Lung_udp <=> Lung_adp + Lung_utp in the cytosol. Lung_NDPK2, encoded by (NME2 and NME1) or (NME1 and NME2).
- Lung_atp + Lung_dgdp <=> Lung_adp + Lung_dgtp in the cytosol. Lung_NDPK5, encoded by NME4 or NME6.
- Lung_atp + Lung_dudp <=> Lung_adp + Lung_dutp in the cytosol. Lung_NDPK6, encoded by NME4 or NME6.
- Lung_atp + Lung_idp <=> Lung_adp + Lung_itp in the cytosol. Lung_NDPK9, encoded by (NME2 and NME1) or (NME1 and NME2).
- Lung_atp + Lung_3pg <=> Lung_adp + Lung_13dpg in the cytosol. Lung_PGK, encoded by PGK1 or MIA3 or PGK2.
- Lung_pi + Lung_nad + Lung_g3p <=> Lung_h + Lung_nadh + Lung_13dpg in the cytosol. Lung_GAPD, encoded by GAPDH or GAPDHS.
- Lung_h2o + Lung_13dpg => Lung_h + Lung_pi + Lung_3pg in the cytosol. Lung_ACYP, encoded by RWDD2A or ACYP2 or ACYP1 or ACYP1.
- Lung_nad + Lung_3pg => Lung_h + Lung_nadh + Lung_3php in the cytosol. Lung_PGCD, encoded by PHGDH.
- Lung_glu_L + Lung_3php => Lung_akg + Lung_pser_L in the cytosol. Lung_PSERT, encoded by PSAT1 or PSAT1.
- Lung_akg + Lung_ala_L <=> Lung_pyr + Lung_glu_L in the cytosol. Lung_ALATA_L, encoded by GPT or GPT2.
- Lung_akg + Lung_cys_L <=> Lung_glu_L + Lung_mercppyr in the cytosol. Lung_CYSTA, encoded by GOT1.
- Lung_atp + Lung_glu_L + Lung_cys_L => Lung_h + Lung_adp + Lung_pi + Lung_glucys in the cytosol. Lung_GLUCYS, encoded by GCLC and GCLM.
- Lung_adp + Lung_trdrd => Lung_h2o + Lung_dadp + Lung_trdox in the cytosol. Lung_RNDR1, encoded by (RRM1 and RRM2) or RRM2B.
- Lung_damp + Lung_datp <=> 2 Lung_dadp in the cytosol. Lung_ADKd, encoded by AK5 or AK5.
- Lung_h + Lung_pep + Lung_dadp => Lung_pyr + Lung_datp in the cytosol. Lung_r0280, encoded by PKLR.
- Lung_datp + Lung_glc_D => Lung_h + Lung_dadp + Lung_g6p in the cytosol. Lung_r0355, encoded by GCK or HK1 or HK2 or HK3.
- Lung_datp + Lung_dtdp <=> Lung_dadp + Lung_dttp in the cytosol. Lung_RE0453C, no gene assigned.
- Lung_atp + Lung_damp <=> Lung_adp + Lung_dadp in the cytosol. Lung_r0345, encoded by AK2 or AK1 or AK7 or AK5 or AK4 or 100507855.1.
- Lung_atp + Lung_dump <=> Lung_adp + Lung_dudp in the cytosol. Lung_URIDK3, no gene assigned.
- Lung_h + Lung_adp + Lung_pep => Lung_atp + Lung_pyr in the cytosol. Lung_PYK, encoded by PKM or PKLR or PKM or PKLR or PKM.
- Lung_atp + Lung_acgam => Lung_h + Lung_adp + Lung_acgam6p in the cytosol. Lung_ACGAMK, encoded by NAGK.
- Lung_acgam6p <=> Lung_acgam1p in the cytosol. Lung_ACGAMPM, encoded by PGM3.
- Lung_h + Lung_acgam1p + Lung_utp => Lung_ppi + Lung_uacgam in the cytosol. Lung_UAGDP, encoded by UAP1 or UAP1L1.
- Lung_h + Lung_atp + Lung_nmn <=> Lung_nad + Lung_ppi in the cytosol. Lung_NMNATr, encoded by NMNAT3 or NMNAT2 or NMNAT2.
- Lung_h + Lung_nadh + Lung_34dhmald <=> Lung_nad + Lung_34dhoxpeg in the cytosol. Lung_34DHOXPEGOX, encoded by ADH6 or ADH4 or (ADH1B and ADH1A) or ADH7 or (ADH1C and ADH1A) or ADH5 or ADHFE1 or (ADH1B and ADH1C).
- Lung_nad + Lung_abt <=> Lung_h + Lung_nadh + Lung_xylu_L in the cytosol. Lung_ABTD, no gene assigned.
- Lung_h + Lung_nadph + Lung_3dsphgn => Lung_nadp + Lung_sphgn in the cytosol. Lung_3DSPHR, encoded by KDSR.
- Lung_nadp + Lung_dhcrm_hs => Lung_h + Lung_nadph + Lung_crm_hs in the cytosol. Lung_DHCRD1, encoded by DEGS1 or DEGS1 or DEGS2.
- Lung_atp + Lung_crm_hs => Lung_h + Lung_adp + Lung_crmp_hs in the cytosol. Lung_CERK, encoded by CERK or CERK.
- Lung_atp + Lung_dtdp <=> Lung_adp + Lung_dttp in the cytosol. Lung_NDPK4, encoded by NME4.
- Lung_atp + Lung_cmp <=> Lung_adp + Lung_cdp in the cytosol. Lung_CYTK1, encoded by CMPK1.
- Lung_cmp + Lung_utp <=> Lung_udp + Lung_cdp in the cytosol. Lung_CYTK7, encoded by CMPK1.
- Lung_cmp + Lung_dctp <=> Lung_cdp + Lung_dcdp in the cytosol. Lung_CYTK9, encoded by CMPK1.
- Lung_h + Lung_pep + Lung_cdp => Lung_pyr + Lung_ctp in the cytosol. Lung_r0153, encoded by PKLR.
- Lung_h + Lung_pa_hs + Lung_ctp => Lung_ppi + Lung_cdpdag_hs in the cytosol. Lung_CDS, encoded by CDS1 or CDS2.
- Lung_cdpdag_hs + Lung_inost <=> Lung_h + Lung_cmp + Lung_pail_hs in the cytosol. Lung_CDIPTr, encoded by CDIPT or CDIPT.
- Lung_cytd + Lung_dutp <=> Lung_h + Lung_cmp + Lung_dudp in the cytosol. Lung_r0531, encoded by UCK1 or UCK2.
- Lung_uri + Lung_dutp <=> Lung_h + Lung_dudp + Lung_ump in the cytosol. Lung_r1156, encoded by UCK1 or UCK2 or UCKL1.
- Lung_h + Lung_34dhphe => Lung_co2 + Lung_dopa in the cytosol. Lung_3HLYTCL, encoded by DDC.
- Lung_co2 + Lung_air <=> Lung_h + Lung_5aizc in the cytosol. Lung_AIRCr, encoded by PAICS.
- Lung_atp + Lung_asp_L + Lung_5aizc => Lung_h + Lung_adp + Lung_pi + Lung_25aics in the cytosol. Lung_PRASCS, encoded by PAICS.
- Lung_25aics => Lung_fum + Lung_aicar in the cytosol. Lung_ADSL2, encoded by ADSL or ADSL.
- Lung_10fthf + Lung_aicar <=> Lung_thf + Lung_fprica in the cytosol. Lung_AICART, encoded by ATIC.
- Lung_h2o + Lung_imp <=> Lung_fprica in the cytosol. Lung_IMPC, encoded by ATIC.
- Lung_10fthf + Lung_gar <=> Lung_h + Lung_thf + Lung_fgam in the cytosol. Lung_GARFT, encoded by GART or GART.
- Lung_h2o + Lung_atp + Lung_gln_L + Lung_fgam => Lung_h + Lung_adp + Lung_pi + Lung_glu_L + Lung_fpram in the cytosol. Lung_PRFGS, encoded by PFAS.
- Lung_atp + Lung_fpram => 2 Lung_h + Lung_adp + Lung_pi + Lung_air in the cytosol. Lung_r0666, encoded by GART.
- 2 Lung_h + Lung_3sala => Lung_co2 + Lung_hyptaur in the cytosol. Lung_3SALACBOXL, encoded by CSAD or GAD1 or GAD2 or GAD1.
- Lung_o2 + 2 Lung_hyptaur => 2 Lung_taur in the cytosol. Lung_HYPTROX, no gene assigned.
- Lung_h + Lung_5htrp => Lung_co2 + Lung_srtn in the cytosol. Lung_5HLTDL, encoded by DDC.
- Lung_h + Lung_amet => Lung_co2 + Lung_ametam in the cytosol. Lung_ADMDC, encoded by AMD1.
- Lung_ametam + Lung_ptrc => Lung_h + Lung_5mta + Lung_spmd in the cytosol. Lung_SPMS, encoded by SRM.
- Lung_pi + Lung_5mta => Lung_ade + Lung_5mdr1p in the cytosol. Lung_MTAP, encoded by MTAP.
- Lung_5mdr1p <=> Lung_5mdru1p in the cytosol. Lung_MTRI, no gene assigned.
- Lung_5mdru1p => Lung_h2o + Lung_dkmpp in the cytosol. Lung_MDRPD, no gene assigned.
- Lung_h2o + Lung_o2 + Lung_dkmpp => 2 Lung_h + Lung_pi + Lung_for + Lung_2kmb in the cytosol. Lung_DKMPPD, no gene assigned.
- Lung_glu_L + Lung_2kmb <=> Lung_akg + Lung_met_L in the cytosol. Lung_UNK3r, no gene assigned.
- Lung_akg + Lung_Lkynr <=> Lung_h2o + Lung_glu_L + Lung_kynate in the cytosol. Lung_RE1233C, encoded by KYAT1.
- Lung_h2o + Lung_gthrd <=> Lung_glu_L + Lung_cgly in the cytosol. Lung_r0129, encoded by (GGT5 or GGT1 or GGTLC1 or GGT2P or LOC102724197 or GGT7 or GGT6) or ((GGT5 or GGT1 or GGTLC1 or GGT2P or LOC102724197 or GGT7 or GGT6) and GGTLC2).
- Lung_h2o + Lung_cgly => Lung_cys_L + Lung_gly in the cytosol. Lung_AMPTASECG, encoded by ANPEP.
- Lung_Lcystin + 2 Lung_gthrd <=> 2 Lung_cys_L + Lung_gthox in the cytosol. Lung_CYSGLTH, no gene assigned.
- Lung_o2 + Lung_cys_L => 2 Lung_h + Lung_3sala in the cytosol. Lung_CYSO, encoded by CDO1.
- 2 Lung_h + Lung_Rtotal2coa + Lung_alpa_hs => Lung_coa + Lung_pa_hs in the cytosol. Lung_AGPAT1, encoded by AGPAT2 or GPAT4 or AGPAT4 or AGPAT3 or AGPAT3 or AGPAT5 or AGPAT1 or MBOAT2.
- Lung_adrncoa + Lung_crn <=> Lung_coa + Lung_adrncrn in the cytosol. Lung_ADRNCPT1, encoded by CPT1B or CPT1B or CPT1B or CPT1C or CPT1A or CPT1B.
- Lung_crn + Lung_arachcoa <=> Lung_coa + Lung_arachcrn in the cytosol. Lung_ARACHCPT1, encoded by CPT1B or CPT1A or CPT1B or CPT1B or CPT1B or CPT1C.
- Lung_atp + Lung_coa + Lung_Rtotal => Lung_amp + Lung_ppi + Lung_Rtotalcoa in the cytosol. Lung_R_group_phosphotase_1, no gene assigned.
- Lung_sphgn + Lung_Rtotalcoa => Lung_h + Lung_coa + Lung_dhcrm_hs in the cytosol. Lung_DSAT, no gene assigned.
- Lung_atp + Lung_coa + Lung_Rtotal3 => Lung_amp + Lung_ppi + Lung_Rtotal3coa in the cytosol. Lung_R_group_phosphotase_3, no gene assigned.
- Lung_Rtotal3coa + Lung_dag_hs => Lung_coa + Lung_tag_hs in the cytosol. Lung_DGAT, encoded by DGAT1 or DGAT2.
- Lung_crn + Lung_pmtcoa <=> Lung_coa + Lung_pmtcrn in the cytosol. Lung_C160CPT1, encoded by CPT1C or CPT1B or CPT1A or CPT1B or CPT1B.
- Lung_crn + Lung_hdcoa <=> Lung_coa + Lung_hdcecrn in the cytosol. Lung_C161CPT1, encoded by CPT1B or CPT1B or CPT1B or CPT1C or CPT1A or CPT1B.
- Lung_crn + Lung_hdd2coa <=> Lung_coa + Lung_hdd2crn in the cytosol. Lung_C161CPT12, encoded by CPT1C or CPT1B or CPT1B or CPT1B or CPT1A or CPT1B.
- Lung_crn + Lung_stcoa <=> Lung_coa + Lung_stcrn in the cytosol. Lung_C180CPT1, encoded by CPT1B or CPT1B or CPT1C or CPT1B or CPT1A or CPT1B.
- Lung_crn + Lung_odecoa <=> Lung_coa + Lung_odecrn in the cytosol. Lung_C181CPT1, encoded by CPT1C or CPT1B or CPT1A or CPT1B or CPT1B or CPT1B.
- Lung_crn + Lung_arachdcoa <=> Lung_coa + Lung_arachdcrn in the cytosol. Lung_C204CPT1, encoded by CPT1A or CPT1B or CPT1B or CPT1B or CPT1B or CPT1C.
- Lung_crn + Lung_c226coa <=> Lung_coa + Lung_c226crn in the cytosol. Lung_C226CPT1, encoded by CPT1C or CPT1B or CPT1A or CPT1B or CPT1B or CPT1B.
- Lung_crn + Lung_dcsptn1coa <=> Lung_coa + Lung_dcsptn1crn in the cytosol. Lung_DCSPTN1CPT1, encoded by CPT1B or CPT1B or CPT1B or CPT1C or CPT1A or CPT1B.
- Lung_crn + Lung_dlnlcgcoa <=> Lung_coa + Lung_dlnlcgcrn in the cytosol. Lung_DLNLCGCPT1, encoded by CPT1B or CPT1B or CPT1B or CPT1C or CPT1A or CPT1B.
- Lung_crn + Lung_dmnoncoa <=> Lung_coa + Lung_dmnoncrn in the cytosol. Lung_DMNONCOACRNCPT1, no gene assigned.
- Lung_crn + Lung_eicostetcoa <=> Lung_coa + Lung_eicostetcrn in the cytosol. Lung_EICOSTETCPT1, encoded by CPT1B or CPT1B or CPT1B or CPT1C or CPT1A or CPT1B.
- Lung_crn + Lung_od2coa <=> Lung_coa + Lung_elaidcrn in the cytosol. Lung_ELAIDCPT1, encoded by CPT1B or CPT1B or CPT1B or CPT1C or CPT1A or CPT1B.
- Lung_atp + Lung_coa + Lung_lnlnca => Lung_amp + Lung_ppi + Lung_lnlncacoa in the cytosol. Lung_FACOAL1832, encoded by ACSL1.
- Lung_h2o + Lung_amp => Lung_pi + Lung_adn in the cytosol. Lung_NTD7, encoded by NT5E or NT5C.
- Lung_adn + Lung_dgtp => Lung_h + Lung_amp + Lung_dgdp in the cytosol. Lung_ADNK4, no gene assigned.
- Lung_h + Lung_pep + Lung_dgdp => Lung_pyr + Lung_dgtp in the cytosol. Lung_r0413, encoded by PKLR.
- Lung_dgtp + Lung_dcmp <=> Lung_dgdp + Lung_dcdp in the cytosol. Lung_CYTK11, encoded by CMPK1.
- Lung_dcmp + Lung_dctp <=> 2 Lung_dcdp in the cytosol. Lung_CYTK12, encoded by CMPK1.
- Lung_dctp + Lung_ump <=> Lung_udp + Lung_dcdp in the cytosol. Lung_UMPK6, encoded by CMPK1.
- Lung_h + Lung_udp + Lung_pep => Lung_pyr + Lung_utp in the cytosol. Lung_r0165, encoded by PKLR.
- Lung_acnam <=> Lung_pyr + Lung_acmana in the cytosol. Lung_ACNMLr, no gene assigned.
- Lung_atp + Lung_acmana => Lung_h + Lung_adp + Lung_acmanap in the cytosol. Lung_AMANK, encoded by GNE or NAGK.
- Lung_h2o + Lung_acmanap + Lung_pep => Lung_pi + Lung_acnamp in the cytosol. Lung_ACNAM9PL, encoded by NANS.
- Lung_h2o + Lung_acnamp => Lung_pi + Lung_acnam in the cytosol. Lung_ACNAMPH, encoded by NANP or ACP5 or ACP6.
- Lung_acnam + Lung_ctp => Lung_ppi + Lung_cmpacna in the cytosol. Lung_CMPSAS, encoded by CMAS.
- Lung_galgluside_hs + Lung_cmpacna => Lung_h + Lung_cmp + Lung_gm3_hs in the cytosol. Lung_HMR_0824, encoded by ST3GAL5.
- Lung_udpacgal + Lung_gm3_hs => Lung_h + Lung_udp + Lung_gm2_hs in the cytosol. Lung_HMR_0827, encoded by B4GALNT1.
- Lung_cmpacna + Lung_gm2_hs => Lung_h + Lung_cmp + Lung_gd2_hs in the cytosol. Lung_HMR_0851, encoded by ST8SIA1.
- Lung_udpgal + Lung_gd2_hs => Lung_h + Lung_udp + Lung_gd1b_hs in the cytosol. Lung_HMR_0843, encoded by B3GALT4 or B3GALT4.
- Lung_cmpacna + Lung_gd1b_hs => Lung_h + Lung_cmp + Lung_gt1b_hs in the cytosol. Lung_HMR_0844, encoded by ST3GAL1 or ST3GAL4 or ST3GAL2.
- Lung_cmpacna + Lung_gt1b_hs => Lung_h + Lung_cmp + Lung_gq1balpha_hs in the cytosol. Lung_HMR_0848, encoded by ST6GALNAC6.
- Lung_h + Lung_nadh + Lung_xoldioloneh => Lung_nad + Lung_xoltriol in the cytosol. Lung_AKR1C42, encoded by AKR1C4.
- Lung_nad + Lung_gthrd + Lung_fald <=> Lung_h + Lung_nadh + Lung_Sfglutth in the cytosol. Lung_FALDH, encoded by ADH5.
- Lung_h2o + Lung_Sfglutth => Lung_h + Lung_for + Lung_gthrd in the cytosol. Lung_SFGTH, encoded by ESD.
- Lung_h2o2 + 2 Lung_gthrd => 2 Lung_h2o + Lung_gthox in the cytosol. Lung_GTHP, encoded by PRDX2 or PRDX1 or GPX2 or GPX1 or PRDX1 or GPX1 or PRDX1 or PRDX2 or GPX4 or PRDX2.
- Lung_nad + 2 Lung_gthrd <=> Lung_h + Lung_nadh + Lung_gthox in the cytosol. Lung_r0021, encoded by GSR.
- 2 Lung_gthrd + Lung_Lhcystin <=> 2 Lung_hcys_L + Lung_gthox in the cytosol. Lung_LHCYSTIN, no gene assigned.
- Lung_h + Lung_nadph + Lung_xoldiolone => Lung_nadp + Lung_xoldioloneh in the cytosol. Lung_AKR1D2, encoded by AKR1D1.
- Lung_nadp + Lung_56dura <=> Lung_h + Lung_nadph + Lung_ura in the cytosol. Lung_DURAD, encoded by DPYD.